Pathway: Degradation of aromatic compounds - Candidatus Kinetoplastidibacterium kentomonadis
KEGG pathway kso01220
Organism: Candidatus Kinetoplastidibacterium kentomonadis (Prokaryotes > Bacteria > Betaproteobacteria > Kinetoplastidibacterium)
The steps and any description are KEGG's general ones. This genome's genes are matched to them by orthology.
Class: Pathway map

Microorganisms are known to be capable of degrading diverse chemical substances including man-made chemicals in the environment that are mostly aromatic compounds. This diagram illustrates combination patterns of reaction modules for biodegradation of aromatic compounds, consisting of three main types of ring dihydroxylation modules, followed by meta- or ortho-cleavage modules, together with an optional preprocessing module for converting methyl group to carboxyl group on the aromatic ring.

## Reactions
- Phenol => 4-Hydroxybenzoate. 4-Hydroxybenzoate <=> Phenol + CO2 (R01238, EC 4.1.1.61). Catalysed by flavin prenyltransferase: bsdB (CKSOR_00074).
